CP015225 (sDiegoMart/coralme): Cofactor and Prosthetic Group Biosynthesis
Organism: an organism or community that the file does not name
128 reactions and 120 genes.
The model file names no subsystems; reactions are grouped by the subsystem or pathway that their identifiers have in BiGG, VMH, KEGG or MetaCyc, so a group may be only a fragment of its pathway.

- H+ + NADPH + 5-Amino-6-(5'-phosphoribosylamino)uracil -> NADP+ + 5-Amino-6-(5'-phosphoribitylamino)uracil in the cytosol. 5-amino-6-(5-phosphoribosylamino)uracil reductase (EC 1.1.1.193, 3.5.4.26), encoded by G_PA14_11400.
- H2O + 5-Amino-6-(5'-phosphoribitylamino)uracil -> Phosphate + 4-(1-D-Ribitylamino)-5-aminouracil in the cytosol. Pyrimidine phosphatase (EC 3.1.3.104, 3.1.3.-), no gene assigned.
- 3,4-dihydroxy-2-butanone 4-phosphate + 4-(1-D-Ribitylamino)-5-aminouracil -> Phosphate + 2 H2O + 6,7-Dimethyl-8-(1-D-ribityl)lumazine in the cytosol. Riboflavin synthase (EC 2.5.1.78, 2.5.1.9), encoded by G_PA14_11430.
- 2 6,7-Dimethyl-8-(1-D-ribityl)lumazine -> Riboflavin + 4-(1-D-Ribitylamino)-5-aminouracil in the cytosol. Riboflavin synthase (EC 2.5.1.9), encoded by G_PA14_11410.
- ATP + Riboflavin -> ADP + H+ + FMN in the cytosol. Riboflavin kinase (EC 2.7.1.26, 2.7.7.2), encoded by G_PA14_60380.
- ATP + H+ + FMN -> Diphosphate + FAD in the cytosol. FMN adenylyltransferase (EC 2.7.7.2, 2.7.1.26), encoded by G_PA14_60380.
- H+ + NADPH + FMN -> NADP+ + Reduced FMN in the cytosol. FMN reductase (EC 1.5.1.38), encoded by G_PA14_19530 or G_PA14_34180.
- H+ + L-Aspartate -> CO2 + Beta-Alanine in the cytosol. Aspartate 1-decarboxylase (EC 4.1.1.11, 4.1.1.15), encoded by G_PA14_62600.
- ATP + Beta-Alanine + (R)-Pantoate -> H+ + AMP + Diphosphate + (R)-Pantothenate in the cytosol. Pantothenate synthase (EC 6.3.2.1), encoded by G_PA14_62590.
- ATP + (R)-Pantothenate -> ADP + H+ + D-4'-Phosphopantothenate in the cytosol. Pantothenate kinase (EC 2.7.1.33), encoded by G_PA14_08630.
- O2 + L-Aspartate -> Hydrogen peroxide + H+ + Iminoaspartate in the cytosol. L-aspartate oxidase (EC 1.4.3.16), encoded by G_PA14_54450.
- Dihydroxyacetone phosphate + Iminoaspartate -> Phosphate + 2 H2O + Quinolinate in the cytosol. Quinolinate synthase (EC 2.5.1.72), encoded by G_PA14_51330.
- 2 H+ + 5-Phospho-alpha-D-ribose 1-diphosphate + Quinolinate -> Diphosphate + CO2 + Nicotinate D-ribonucleotide in the cytosol. Nicotinate-nucleotide diphosphorylase (carboxylating) (EC 2.4.2.19), encoded by G_PA14_58700.
- Nicotinate D-ribonucleotide + 5,6-Dimethylbenzimidazole -> H+ + Nicotinate + N1-(5-Phospho-alpha-D-ribosyl)-5,6-dimethylbenzimidazole in the cytosol. Nicotinate-nucleotide dimethylbenzimidazole phosphoribosyltransferase (EC 2.4.2.21), encoded by G_PA14_47670.
- H2O + N1-(5-Phospho-alpha-D-ribosyl)-5,6-dimethylbenzimidazole -> Phosphate + N1-(alpha-D-ribosyl)-5,6-dimethylbenzimidazole in the cytosol. Alpha-ribazole 5-phosphate phosphatase (EC 3.1.3.73), encoded by G_PA14_47660.
- N1-(alpha-D-ribosyl)-5,6-dimethylbenzimidazole + Adenosine-GDP-cobinamide -> H+ + GMP + Adenosylcobalamin in the cytosol. Adenosylcobalamin 5'-phosphate synthase (EC 2.7.8.26), encoded by G_PA14_47650.
- ATP + H2O + 5-Phospho-alpha-D-ribose 1-diphosphate + Nicotinate -> ADP + Phosphate + Diphosphate + Nicotinate D-ribonucleotide in the cytosol. Nicotinic acid mononucleotide pyrophosphorylase (EC 6.3.4.21), encoded by G_PA14_64960 or G_PA14_64960.
- Chorismate -> Pyruvate + 4-Hydroxybenzoate in the cytosol. Chorismate pyruvate lyase (EC 4.1.3.40), encoded by G_PA14_70720.
- 4-Hydroxybenzoate + All-trans-Octaprenyl diphosphate -> Diphosphate + 3-Octaprenyl-4-hydroxybenzoate in the cytosol. Hydroxybenzoate octaprenyltransferase (EC 2.5.1.39), encoded by G_PA14_70730.
- H+ + 3-Octaprenyl-4-hydroxybenzoate -> CO2 + 2-Octaprenylphenol in the cytosol. Octaprenyl-hydroxybenzoate decarboxylase (EC 4.1.1.98), encoded by G_PA14_69150 and G_PA14_11860.
- 0.5 O2 + 2-Octaprenylphenol -> 2-Octaprenyl-6-hydroxyphenol in the cytosol. 2-Octaprenylphenol hydroxylase, encoded by G_PA14_66920.
- H+ + Pyruvate + Glyceraldehyde 3-phosphate -> CO2 + 1-deoxy-D-xylulose 5-phosphate in the cytosol. 1-deoxy-D-xylulose 5-phosphate synthase (EC 2.2.1.7), encoded by G_PA14_11550.
- H+ + NADPH + 1-deoxy-D-xylulose 5-phosphate -> NADP+ + 2-C-methyl-D-erythritol 4-phosphate in the cytosol. 1-deoxy-D-xylulose reductoisomerase (EC 1.1.1.267), encoded by G_PA14_17130.
- H+ + CTP + 2-C-methyl-D-erythritol 4-phosphate -> Diphosphate + 4-(cytidine 5'-diphospho)-2-C-methyl-D-erythritol in the cytosol. 2-C-methyl-D-erythritol 4-phosphate cytidylyltransferase (EC 2.7.7.60), encoded by G_PA14_17340.
- ATP + 4-(cytidine 5'-diphospho)-2-C-methyl-D-erythritol -> ADP + H+ + 2-phospho-4-(cytidine 5'-diphospho)-2-C-methyl-D-erythritol in the cytosol. 4-(cytidine 5'-diphospho)-2-C-methyl-D-erythritol kinase (EC 2.7.1.148), encoded by G_PA14_61750.
- 2-phospho-4-(cytidine 5'-diphospho)-2-C-methyl-D-erythritol -> CMP + 2-C-methyl-D-erythritol 2,4-cyclodiphosphate in the cytosol. 2-C-methyl-D-erythritol 2,4-cyclodiphosphate synthase (EC 4.6.1.12), encoded by G_PA14_17420.
- NADH + 2-C-methyl-D-erythritol 2,4-cyclodiphosphate -> H2O + NAD+ + 1-hydroxy-2-methyl-2-(E)-butenyl 4-diphosphate in the cytosol. 2C-methyl-D-erythritol 2,4 cyclodiphosphate dehydratase (EC 1.17.7.1, 1.17.7.3), encoded by G_PA14_14880.
- H+ + NADH + 1-hydroxy-2-methyl-2-(E)-butenyl 4-diphosphate -> H2O + NAD+ + Dimethylallyl diphosphate in the cytosol. 1-hydroxy-2-methyl-2-(E)-butenyl 4-diphosphate reductase (dmpp) (EC 1.17.1.2), encoded by G_PA14_60330.
- Isopentenyl diphosphate + Dimethylallyl diphosphate -> Diphosphate + Geranyl diphosphate in the cytosol. Dimethylallyltranstransferase (EC 2.5.1.1, 2.5.1.10, 2.5.1.29), encoded by G_PA14_11560.
- Isopentenyl diphosphate + Geranyl diphosphate -> Diphosphate + Farnesyl diphosphate in the cytosol. Geranyltranstransferase (EC 2.5.1.10, 2.5.1.1, 2.5.1.29), encoded by G_PA14_11560.
- H2O + Farnesyl diphosphate + Protoheme -> Diphosphate + Heme O in the cytosol. Heme O synthase (EC 2.5.1.-), encoded by G_PA14_47150 or G_PA14_01380.
- Farnesyl diphosphate + 5 Isopentenyl diphosphate -> 5 Diphosphate + All-trans-Octaprenyl diphosphate in the cytosol. Octaprenyl pyrophosphate synthase (EC 2.5.1.90), encoded by G_PA14_60470.
- Farnesyl diphosphate + 8 Isopentenyl diphosphate -> 8 Diphosphate + Undecaprenyl diphosphate in the cytosol. Undecaprenyl diphosphate synthase (EC 2.5.1.-, 2.5.1.31), encoded by G_PA14_17110.
- Isopentenyl diphosphate <-> Dimethylallyl diphosphate in the cytosol. Isopentenyl-diphosphate D-isomerase (EC 5.3.3.2), encoded by G_PA14_64010.
- H+ + NADH + 1-hydroxy-2-methyl-2-(E)-butenyl 4-diphosphate -> H2O + NAD+ + Isopentenyl diphosphate in the cytosol. 1-hydroxy-2-methyl-2-(E)-butenyl 4-diphosphate reductase (ipdp) (EC 1.17.1.2), encoded by G_PA14_60330.
- NAD+ + O-Phospho-4-hydroxy-L-threonine + 1-deoxy-D-xylulose 5-phosphate -> Phosphate + 2 H2O + H+ + NADH + CO2 + Pyridoxine 5'-phosphate in the cytosol. Pyridoxine 5'-phosphate synthase (EC 1.1.1.262, 2.6.99.2), encoded by G_PA14_07740 and G_PA14_54290.
- O2 + Pyridoxine 5'-phosphate -> Hydrogen peroxide + Pyridoxal 5'-phosphate in the cytosol. Pyridoxine 5'-phosphate oxidase (EC 1.4.3.5), encoded by G_PA14_50800.
- H2O + Pyridoxal 5'-phosphate -> Phosphate + Pyridoxal in the cytosol. Pyridoxal 5-phosphate phosphatase (EC 3.1.3.74, 2.7.1.35), encoded by G_PA14_72780.
- ATP + Pyridoxal -> ADP + H+ + Pyridoxal 5'-phosphate in the cytosol. Pyridoxal kinase (EC 2.7.1.35), encoded by G_PA14_72780.
- H2O + Pyridoxine 5'-phosphate -> Phosphate + Pyridoxine in the cytosol. Pyridoxine 5-phosphate phosphatase (EC 3.1.3.74, 2.7.1.35), encoded by G_PA14_72780.
- H2O + GTP -> Diphosphate + Cyclic pyranopterin monophosphate in the cytosol. Cyclic pyranopterin monophosphate synthase (EC 4.1.99.18), encoded by G_PA14_13850 and G_PA14_13230.
- Cu2+ + Cyclic pyranopterin monophosphate + 2 MoaD Protein with thiocarboxylate -> 5 H+ + Molybdopterin + 2 MoaD Protein with carboxylate in the cytosol. Molybdopterin synthase (EC 2.8.1.12), encoded by G_PA14_13240 and G_PA14_13250.
- ATP + H+ + MoaD Protein with carboxylate -> Diphosphate + MoaD Protein with bound AMP in the cytosol. Molybdopterin synthase sulfurylase, encoded by G_PA14_61670.
- NADH + MoaD Protein with bound AMP + IscS with bound sulfur -> NAD+ + AMP + MoaD Protein with thiocarboxylate + IscS sulfur acceptor protein in the cytosol. MoaD sulfuration (nadh, assumed) (EC 2.8.1.7), encoded by (G_PA14_14730 or G_PA14_37830) and G_PA14_13240.
- L-Cysteine + IscS sulfur acceptor protein -> L-Alanine + IscS with bound sulfur in the cytosol. ISC Cysteine desulfuration (EC 2.8.1.7), encoded by G_PA14_14730 or G_PA14_37830.
- H+ + L-Alanine + Pimeloyl-CoA <-> CoA + CO2 + 8-Amino-7-oxononanoate in the cytosol. 8-amino-7-oxononanoate synthase (EC 2.3.1.47), encoded by G_PA14_06510.
- S-Adenosyl-L-methionine + 8-Amino-7-oxononanoate <-> 7,8-Diaminononanoate + S-Adenosyl-4-methylthio-2-oxobutanoate in the cytosol. Adenosylmethionine-8-amino-7-oxononanoate transaminase (EC 2.6.1.62), encoded by G_PA14_05460.
- ATP + CO2 + 7,8-Diaminononanoate -> ADP + Phosphate + 3 H+ + Dethiobiotin in the cytosol. Dethiobiotin synthase (EC 6.3.3.3), encoded by G_PA14_06570.
- S-Adenosyl-L-methionine + Dethiobiotin + [2Fe-2S] iron-sulfur cluster -> H+ + 5'-Deoxyadenosine + L-Methionine + Biotin + [2Fe-1S] desulfurated iron-sulfur cluster in the cytosol. Biotin synthase (EC 2.8.1.6), encoded by G_PA14_06500.
- IscU scaffold protein + [2Fe-1S] desulfurated iron-sulfur cluster + IscS with bound sulfur -> 4 H+ + IscU with bound [2Fe-2S] cluster + IscS sulfur acceptor protein in the cytosol. ISC [2Fe-2S] regeneration (EC 2.8.1.7), encoded by (G_PA14_14730 or G_PA14_37830) and G_PA14_14740.
- 4 H+ + IscU with bound [2Fe-2S] cluster -> IscU scaffold protein + [2Fe-2S] iron-sulfur cluster in the cytosol. ISC [2Fe-2S] Transfer, encoded by G_PA14_14750 and G_PA14_14740.
- FADH2 + 2 Fe2+ + IscU with bound [2Fe-2S] cluster + 2 IscS with bound sulfur -> 6 H+ + FAD + 2 IscS sulfur acceptor protein + IscU with two bound [2Fe-2S] clusters in the cytosol. ISC [2Fe-2S] Synthesis II (EC 2.8.1.7), encoded by G_PA14_14730 and G_PA14_14740.
- H2O + 5'-Deoxyadenosine -> 5'-deoxyribose + Adenine in the cytosol. 5'-deoxyadenosine nuclosidase, no gene assigned.
- ATP + H+ + Molybdopterin -> Diphosphate + Adenylated molybdopterin in the cytosol. Molybdopterin adenylyltransferase (EC 2.7.7.75), encoded by G_PA14_24900.
- Molybdenum cofactor + Adenylated molybdopterin -> AMP + Bis-molybdenum cofactor + Cu2+ in the cytosol. Bis-molybdenum cofactor synthase (EC 2.10.1.1), encoded by G_PA14_24910.
- H+ + GTP + Bis-molybdenum cofactor -> Diphosphate + Bis-molybdopterin mono-guanine dinucleotide in the cytosol. Bis-molybdopterin guanine dinucleotide synthase (single GDP) (EC 2.7.7.77), encoded by G_PA14_24890.
- H+ + GTP + Bis-molybdopterin mono-guanine dinucleotide -> Diphosphate + Bis-molybdopterin guanine dinucleotide in the cytosol. Bis-molybdopterin guanine dinucleotide synthase (EC 2.7.7.77), encoded by G_PA14_24890.
- 2 H+ + Adenylated molybdopterin + Molybdate -> H2O + AMP + Cu2+ + Molybdenum cofactor in the cytosol. Molybdenum cofactor synthase (EC 2.10.1.1), encoded by G_PA14_24910.
- D-Ribulose 5-phosphate -> H+ + Formate + 3,4-dihydroxy-2-butanone 4-phosphate in the cytosol. 3,4-Dihydroxy-2-butanone-4-phosphate synthase (EC 4.1.99.12, 3.5.4.25), encoded by G_PA14_11420.
- H2O + NAD+ + D-Erythrose 4-phosphate <-> 2 H+ + NADH + 4-Phospho-D-erythronate in the cytosol. Erythrose 4-phosphate dehydrogenase (EC 1.2.1.72), encoded by G_PA14_07170.
- NAD+ + 4-Phospho-D-erythronate <-> H+ + NADH + 2-Oxo-3-hydroxy-4-phosphobutanoate in the cytosol. Erythronate 4-phosphate (4per) dehydrogenase (EC 1.1.1.290), encoded by G_PA14_46470.
- L-Glutamate + 2-Oxo-3-hydroxy-4-phosphobutanoate <-> 2-Oxoglutarate + O-Phospho-4-hydroxy-L-threonine in the cytosol. O-Phospho-4-hydroxy-L-threonine:2-oxoglutarate aminotransferase (EC 2.6.1.52), encoded by G_PA14_23270.
- H2O + O-Phospho-4-hydroxy-L-threonine -> Phosphate + 4-Hydroxy-L-threonine in the cytosol. 4-Hydroxy-L-threonine synthase (EC 4.2.3.-, 4.2.3.1), encoded by G_PA14_16090.
- ATP + GDP -> H+ + AMP + Guanosine 3',5'-bis(diphosphate) in the cytosol. GDP diphosphokinase (EC 2.7.6.5), encoded by G_PA14_70470.
- H2O + Guanosine 3',5'-bis(diphosphate) -> Diphosphate + GDP in the cytosol. Guanosine-3',5'-bis(diphosphate) 3'-diphosphatase (EC 3.1.7.2, 2.7.6.5), encoded by G_PA14_70470.
- H+ + NADPH + Oxidized glutathione <-> NADP+ + 2 Reduced glutathione in the cytosol. Glutathione oxidoreductase (EC 1.8.1.7), encoded by G_PA14_38330.
- Formaldehyde + Reduced glutathione <-> Hydroxymethylglutathione in the cytosol. Formaldehyde glutathione ligase (spontaneous) (EC 4.4.1.22), encoded by G_PA_s0001.
- NAD+ + Hydroxymethylglutathione <-> H+ + NADH + S-Formylglutathione in the cytosol. Formaldehyde dehydrogenase (EC 1.1.1.-, 1.1.1.284, 1.1.1.1), encoded by G_PA14_17400.
- H2O + S-Formylglutathione -> H+ + Formate + Reduced glutathione in the cytosol. S-Formylglutathione hydralase (EC 3.1.2.12), encoded by G_PA14_17410.
- H2O + GTP -> H+ + Formate + 2-Amino-4-hydroxy-6-(erythro-1,2,3-trihydroxypropyl)dihydropteridine triphosphate in the cytosol. GTP cyclohydrolase I (EC 3.5.4.16), encoded by G_PA14_19630 or G_PA14_42850 or G_PA14_73050.
- H2O + 2-Amino-4-hydroxy-6-(erythro-1,2,3-trihydroxypropyl)dihydropteridine triphosphate -> H+ + Acetaldehyde + Inorganic triphosphate + 6-carboxy-5,6,7,8-tetrahydropterin in the cytosol. 6-carboxy-5,6,7,8-tetrahydropterin synthase (EC 4.1.2.50, 4.2.3.12), encoded by G_PA14_29600.
- H+ + 6-carboxy-5,6,7,8-tetrahydropterin -> Ammonium + 7-deaza-7-carboxyguanine in the cytosol. 7-deaza-7-carboxyguanine synthase (EC 4.3.99.3), encoded by G_PA14_51680.
- ATP + Ammonium + 7-deaza-7-carboxyguanine -> ADP + Phosphate + H2O + H+ + 7-cyano-7-carbaguanine in the cytosol. 7-cyano-7-carbaguanine synthase (EC 6.3.4.20), encoded by G_PA14_51670.
- 3 H+ + 2 NADPH + 7-cyano-7-carbaguanine -> 2 NADP+ + 7-aminomethyl-7-deazaguanine in the cytosol. 7-cyano-7-deazaguanine reductase (EC 1.7.1.13), encoded by G_PA14_27850.
- ATP + H+ + Cobinamide <-> Inorganic triphosphate + Adenosyl cobinamide in the cytosol. Cobinamide adenyltransferase (EC 2.5.1.17), encoded by G_PA14_47790.
- ATP + GTP -> H+ + AMP + Guanosine 3'-diphosphate 5'-triphosphate in the cytosol. GTP diphosphokinase (EC 2.7.6.5), encoded by G_PA14_52180.
- H2O + Guanosine 3'-diphosphate 5'-triphosphate -> Phosphate + H+ + Guanosine 3',5'-bis(diphosphate) in the cytosol. Guanosine-5'-triphosphate,3'-diphosphate diphosphatase (EC 3.6.1.11, 3.6.1.40), encoded by G_PA14_69220.
- ATP + 4-Amino-5-hydroxymethyl-2-methylpyrimidine -> ADP + H+ + 4-Amino-2-methyl-5-phosphomethylpyrimidine in the cytosol. Hydroxymethylpyrimidine kinase (ATP) (EC 2.7.1.49, 2.7.4.7), encoded by G_PA14_12410.
- ATP + 4-Amino-2-methyl-5-phosphomethylpyrimidine -> ADP + 2-Methyl-4-amino-5-hydroxymethylpyrimidine diphosphate in the cytosol. Phosphomethylpyrimidine kinase (EC 2.7.4.7, 2.7.1.49), encoded by G_PA14_12410.
- H2O + 2-Methyl-4-amino-5-hydroxymethylpyrimidine diphosphate -> Phosphate + H+ + 4-Amino-2-methyl-5-phosphomethylpyrimidine in the cytosol. 2-Methyl-4-amino-5-hydroxymethylpyrimidine diphosphatase, encoded by G_PA14_30160.
- H2O + 3-Methyl-2-oxobutanoate + 5,10-Methylenetetrahydrofolate -> 2-Dehydropantoate + 5,6,7,8-Tetrahydrofolate in the cytosol. 3-methyl-2-oxobutanoate hydroxymethyltransferase (EC 2.1.2.11), encoded by G_PA14_62580.
- H+ + NADPH + 2-Dehydropantoate -> NADP+ + (R)-Pantoate in the cytosol. 2-dehydropantoate 2-reductase (EC 1.1.1.169), encoded by G_PA14_41900 or G_PA14_57160.
- H+ + NADPH + 7,8-Dihydrofolate <-> NADP+ + 5,6,7,8-Tetrahydrofolate in the cytosol. Dihydrofolate reductase (EC 1.5.1.3), encoded by G_PA14_04580.
- H2O + NAD+ -> 2 H+ + AMP + NMN in the cytosol. NAD diphosphatase (EC 3.6.1.22, 3.6.1.9), encoded by G_PA14_40950.
- H2O + NMN -> Ammonium + Nicotinate D-ribonucleotide in the cytosol. Nicotinamide-nucleotide amidase (EC 3.5.1.42), encoded by G_PA14_17520.
- ATP + NAD+ -> ADP + H+ + NADP+ in the cytosol. NAD kinase (EC 2.7.1.23), encoded by G_PA14_24220.
- H2O + Nicotinamide -> Ammonium + Nicotinate in the cytosol. Nicotinamidase (EC 3.5.1.19, 3.5.1.-), encoded by G_PA14_64950.
- H+ + N-((R)-4-Phosphopantothenoyl)-L-cysteine -> CO2 + Pantetheine 4'-phosphate in the cytosol. Phosphopantothenoylcysteine decarboxylase (EC 4.1.1.36, 6.3.2.5), encoded by G_PA14_70240.
- ATP + H+ + Pantetheine 4'-phosphate -> Diphosphate + Dephospho-CoA in the cytosol. Pantetheine-phosphate adenylyltransferase (EC 2.7.7.3), encoded by G_PA14_04760.
- ATP + Dephospho-CoA -> ADP + H+ + CoA in the cytosol. Dephospho-CoA kinase (EC 2.7.1.24), encoded by G_PA14_58780.
- H2O + O2 + Pyridoxamine 5'-phosphate -> Hydrogen peroxide + Ammonium + Pyridoxal 5'-phosphate in the cytosol. Pyridoxamine 5'-phosphate oxidase (EC 1.4.3.5), encoded by G_PA14_50800.
- 2 S-Adenosyl-L-methionine + Uroporphyrinogen III -> H+ + 2 S-Adenosyl-L-homocysteine + Dihydrosirohydrochlorin in the cytosol. Uroporphyrinogen methyltransferase (EC 2.1.1.107, 1.3.1.76, 4.99.1.4), encoded by G_PA14_06660 or G_PA14_30340 or G_PA14_41563.
- NAD+ + Dihydrosirohydrochlorin -> H+ + NADH + Sirohydrochlorin in the cytosol. Sirohydrochlorin dehydrogenase (NAD) (EC 1.3.1.76, 2.1.1.107, 4.99.1.4), encoded by G_PA14_30340.
- Fe2+ + Sirohydrochlorin -> 3 H+ + Siroheme in the cytosol. Sirohydrochlorin ferrochelatase (EC 4.99.1.4, 1.3.1.76, 2.1.1.107), encoded by G_PA14_30340.
- 4 H+ + Uroporphyrinogen III -> 4 CO2 + Coproporphyrinogen III in the cytosol. Uroporphyrinogen decarboxylase (uroporphyrinogen III) (EC 4.1.1.37), encoded by G_PA14_66550.
- O2 + 2 H+ + Coproporphyrinogen III -> 2 H2O + 2 CO2 + Protoporphyrinogen IX in the cytosol. Coproporphyrinogen oxidase (O2 required) (EC 1.3.3.3), encoded by G_PA14_00280.
- 2 S-Adenosyl-L-methionine + Coproporphyrinogen III -> 2 CO2 + 2 5'-Deoxyadenosine + 2 L-Methionine + Protoporphyrinogen IX in the cytosol. Oxygen Independent coproporphyrinogen-III oxidase (EC 1.3.98.3, 1.3.99.22), encoded by G_PA14_44470.
- L-Glutamine + Chorismate -> L-Glutamate + 4-amino-4-deoxychorismate in the cytosol. 4-amino-4-deoxychorismate synthase (EC 2.6.1.85, 4.1.3.27), encoded by G_PA14_41820.
- 4-amino-4-deoxychorismate -> H+ + Pyruvate + 4-Aminobenzoate in the cytosol. 4-aminobenzoate synthase (EC 4.1.3.38), encoded by G_PA14_25710.
- ATP + L-Glutamate + Dihydropteroate -> ADP + Phosphate + H+ + 7,8-Dihydrofolate in the cytosol. Dihydrofolate synthase (EC 6.3.2.12, 6.3.2.17), encoded by G_PA14_23880.
- ATP + L-Glutamate + L-Cysteine -> ADP + Phosphate + H+ + Gamma-L-Glutamyl-L-cysteine in the cytosol. Gamma-glutamylcysteine synthetase (EC 6.3.2.2), encoded by G_PA14_68730.
- ATP + Glycine + Gamma-L-Glutamyl-L-cysteine -> ADP + Phosphate + H+ + Reduced glutathione in the cytosol. Glutathione synthetase (EC 6.3.2.3), encoded by G_PA14_05310.
- ATP + L-Glutamate + TRNA (Glu) -> AMP + Diphosphate + L-Glutamyl-tRNA(Glu) in the cytosol. Glutamyl-tRNA synthetase (EC 6.1.1.-, 6.1.1.17, 6.1.1.24), encoded by G_PA14_23560.
- H+ + NADPH + L-Glutamyl-tRNA(Glu) -> NADP+ + L-Glutamate 1-semialdehyde + TRNA (Glu) in the cytosol. Glutamyl-tRNA reductase (EC 1.2.1.70), encoded by G_PA14_61710.
- L-Glutamate 1-semialdehyde <-> 5-Amino-4-oxopentanoate in the cytosol. Glutamate-1-semialdehyde aminotransferase (EC 5.4.3.8), encoded by G_PA14_12390.
- 2 5-Amino-4-oxopentanoate -> 2 H2O + H+ + Porphobilinogen in the cytosol. Porphobilinogen synthase (EC 4.2.1.24), encoded by G_PA14_69240.
- H2O + 4 Porphobilinogen -> 4 Ammonium + Hydroxymethylbilane in the cytosol. Hydroxymethylbilane synthase (EC 2.5.1.61, 4.3.1.8), encoded by G_PA14_69450.
- 0.5 O2 + 2-Octaprenyl-6-methoxyphenol -> 2-Octaprenyl-6-methoxy-1,4-benzoquinol in the cytosol. 2-octaprenyl-6-methoxyphenol hydroxylase (EC 1.14.13.-), encoded by G_PA14_68980.
- S-Adenosyl-L-methionine + 2-Octaprenyl-6-methoxy-1,4-benzoquinol -> H+ + S-Adenosyl-L-homocysteine + 2-Octaprenyl-3-methyl-6-methoxy- 1,4-benzoquinol in the cytosol. 2-Octaprenyl-6-methoxy-benzoquinol methylase (EC 2.1.1.201, 2.1.1.163), encoded by G_PA14_66900.
- 0.5 O2 + 2-Octaprenyl-3-methyl-6-methoxy- 1,4-benzoquinol -> 2-Octaprenyl-3-methyl-5-hydroxy-6-methoxy-1,4-benzoquinol in the cytosol. 2-Octaprenyl-3-methyl-6-methoxy-1,4-benzoquinol hydroxylase (EC 1.14.13.-), encoded by G_PA14_08400 or G_PA14_68955.
- S-Adenosyl-L-methionine + 2-Octaprenyl-3-methyl-5-hydroxy-6-methoxy-1,4-benzoquinol -> H+ + S-Adenosyl-L-homocysteine + Ubiquinol-8 in the cytosol. 3-Dimethylubiquinonol 3-methyltransferase (EC 2.1.1.64, 2.1.1.222), encoded by G_PA14_23220.
- 4 ATP + 4 H2O + 4 L-Glutamine + Adenosyl cobyrinate diamide -> 4 ADP + 4 L-Glutamate + 4 Phosphate + 4 H+ + Adenosylcobyric acid in the cytosol. Adenosylcobyric acid synthase (glutamine-hydrolysing) (EC 6.3.5.10), encoded by G_PA14_47690.
- 4 H+ + IscU with bound [4Fe-4S] cluster -> [4Fe-4S] iron-sulfur cluster + IscU scaffold protein in the cytosol. ISC [4Fe-4S] Transfer, encoded by G_PA14_14750 and G_PA14_14740.
- H+ + NAD+ + 2 S-Adenosyl-L-methionine + [4Fe-4S] iron-sulfur cluster + Octanoate (protein bound) -> NADH + 2 5'-Deoxyadenosine + 2 L-Methionine + 2 Fe2+ + [2Fe-2S] iron-sulfur cluster + Lipoate (protein bound) in the cytosol. Lipoate synthase (EC 2.8.1.8), encoded by G_PA14_12130.
- Fe2+ + Protoporphyrin -> 2 H+ + Protoheme in the cytosol. Ferrochelatase (EC 4.99.1.1), encoded by G_PA14_61580.
- L-Cysteine + SufSE sulfur acceptor complex -> L-Alanine + SufSE with bound sulfur in the cytosol. SUF Cysteine desulfuration (EC 2.8.1.7, 4.4.1.-, 4.4.1.16), encoded by G_PA14_16930 and G_PA14_16920.
- H2O + NAD+ + 5-amino-1-(5-phospho-D-ribosyl)imidazole -> 3 H+ + NADH + 4-Amino-2-methyl-5-phosphomethylpyrimidine + 2 Formate in the cytosol. 4-amino-2-methyl-5-phosphomethylpyrimidine synthetase (EC 4.1.99.17), encoded by G_PA14_65740.
- H+ + Octanoyl-ACP (n-C8:0ACP) -> Acyl carrier protein + Octanoate (protein bound) in the cytosol. Lipoyl(octanoyl) transferase (EC 2.3.1.181), encoded by G_PA14_12120.
- Dihydroneopterin <-> Dihydromonapterin in the cytosol. Dihydroneopterin epimerase (EC 4.1.2.25), encoded by G_PA14_07590.
- H+ + NADPH + Dihydromonapterin -> NADP+ + Tetrahydromonapterin in the cytosol. Dihydromonapterin reductase (EC 1.5.1.-, 1.5.1.3), encoded by G_PA14_19640.
- L-Aspartate + Ubiquinone-8 -> H+ + Iminoaspartate + Ubiquinol-8 in the cytosol. L-aspartate oxidase (EC 1.4.3.16), encoded by G_PA14_54450.
- L-Aspartate + Fumarate -> H+ + Succinate + Iminoaspartate in the cytosol. L-aspartate oxidase (EC 1.5.99.-, 1.4.3.16), encoded by G_PA14_54450.
- H2O + 2,3-dihydroxybenzoylserine -> L-Serine + 2,3-Dihydroxybenzoate in the cytosol. 2,3-dihydroxybenzoylserine hydrolase, no gene assigned.
- ATP + H+ + 2,3-Dihydroxybenzoate -> Diphosphate + (2,3-Dihydroxybenzoyl)adenylate in the cytosol. 2,3-dihydroxybenzoate adenylate synthase (EC 2.7.7.58), no gene assigned.
- L-Aspartate + Ubiquinone-9 -> H+ + Iminoaspartate + Ubiquinol-9 in the cytosol. L-aspartate oxidase (EC 1.4.3.16), encoded by G_PA14_54450.
- CoA + Apoprotein -> H+ + Adenosine 3',5'-bisphosphate + Acyl carrier protein in the cytosol. Acyl-carrier protein synthase (EC 2.7.8.7), encoded by G_PA14_49340.
- H2O + Thiamine diphosphate -> Phosphate + H+ + Thiamin monophosphate in the cytosol. Thiamin pyrophosphatase (EC 3.6.1.-, 3.6.1.15), encoded by G_PA14_65420.
- ATP + Thiamin monophosphate -> ADP + Thiamine diphosphate in the cytosol. Thiamine-phosphate kinase (EC 2.7.4.16), encoded by G_PA14_11460.

Genes: G_PA14_30160, G_PA14_16090, G_PA14_25710, G_PA14_11400, G_PA14_62600, G_PA14_54450, G_PA14_24910, G_PA14_24890, G_PA14_61750, G_PA14_70720, G_PA14_13850, G_PA14_13230, G_PA14_00280, G_PA14_44470, G_PA14_11420, G_PA14_04580, G_PA14_23880, G_PA14_11560, G_PA14_60330, G_PA14_58780, G_PA14_41900, G_PA14_57160, G_PA14_17130, G_PA14_11550, G_PA14_07170, G_PA14_17400, G_PA_s0001, G_PA14_61580, G_PA14_60380, G_PA14_12390, G_PA14_70470, G_PA14_68730, G_PA14_61710, G_PA14_23560, G_PA14_38330, G_PA14_05310, G_PA14_19630, G_PA14_42850, G_PA14_73050, G_PA14_69220, G_PA14_52180, G_PA14_70730, G_PA14_47150, G_PA14_01380, G_PA14_69450, G_PA14_12410, G_PA14_64010, G_PA14_14880, G_PA14_17420, G_PA14_17340, G_PA14_62580, G_PA14_24900, G_PA14_13240, G_PA14_13250, G_PA14_61670, G_PA14_40950, G_PA14_24220, G_PA14_64960, G_PA14_64950, G_PA14_58700, G_PA14_60470, G_PA14_69150, G_PA14_11860, G_PA14_66920, G_PA14_62590, G_PA14_50800, G_PA14_07740, G_PA14_54290, G_PA14_72780, G_PA14_46470, G_PA14_08630, G_PA14_69240, G_PA14_70240, G_PA14_04760, G_PA14_51330, G_PA14_11430, G_PA14_11410, G_PA14_17410, G_PA14_30340, G_PA14_65420, G_PA14_11460, G_PA14_06660, G_PA14_41563, G_PA14_66550, G_PA14_41820, G_PA14_08400, G_PA14_68955, G_PA14_23220, G_PA14_66900, G_PA14_68980, G_PA14_47690, G_PA14_47790, G_PA14_47670, G_PA14_06570, G_PA14_05460, G_PA14_47660, G_PA14_47650, G_PA14_23270, G_PA14_14750, G_PA14_14740, G_PA14_12130, G_PA14_06500, G_PA14_16930, G_PA14_16920, G_PA14_14730, G_PA14_37830, G_PA14_65740, G_PA14_12120, G_PA14_17110, G_PA14_19530, G_PA14_34180, G_PA14_06510, G_PA14_17520, G_PA14_27850, G_PA14_51670, G_PA14_51680, G_PA14_29600, G_PA14_19640, G_PA14_07590, G_PA14_49340